Cofactor and Prosthetic Group Biosynthesis in an organism or community that the file does not name
Subsystem of SRR9221948.asm1 (Gibbons-Lab/2021_microbiome_course_data), a genome-scale metabolic model of an organism or community that the file does not name. It holds 124 reactions and 106 genes.
The model file names no subsystems; reactions are grouped by the subsystem or pathway that their identifiers have in BiGG, VMH, KEGG or MetaCyc, so a group may be only a fragment of its pathway.

- Chorismate + L-Glutamine => 4-amino-4-deoxychorismate + L-Glutamate in the cytosol. 4-amino-4-deoxychorismate synthase (EC 2.6.1.85), encoded by k141_168_17 or k141_168_18 or k141_83_28 or (k141_168_17 and k141_168_18). Rhea 11672, 11673; KEGG R01716; MetaNetX MNXR95440.
- 4-amino-4-deoxychorismate => 4-Aminobenzoate + H+ + Pyruvate in the cytosol. 4-aminobenzoate synthase (EC 4.1.3.38), encoded by k141_140_98 or k141_168_17 or k141_83_28. Rhea 16201, 16202; KEGG R05553; MetaNetX MNXR95436.
- 4-Aminobenzoate + 6-hydroxymethyl-dihydropterin pyrophosphate => Dihydropteroate + Diphosphate in the cytosol. Dihydropteroate synthase (EC 2.5.1.15), encoded by k141_82_226. Rhea 19949, 19950; KEGG R03067; MetaNetX MNXR140085.
- ATP + Dihydropteroate + L-Glutamate => ADP + 7,8-Dihydrofolate + H+ + Phosphate in the cytosol. Dihydrofolate synthase (EC 6.3.2.12, 6.3.2.17), encoded by k141_54_106. Rhea 23584, 23585; KEGG R02237; MetaNetX MNXR140043.
- 7,8-Dihydrofolate + H+ + NADPH <=> NADP+ + 5,6,7,8-Tetrahydrofolate in the cytosol. Dihydrofolate reductase (EC 1.5.1.3), encoded by k141_133_59 or k141_133_60 or k141_168_8. Rhea 15009, 15010; KEGG R00939; MetaNetX MNXR97401.
- Glyceraldehyde 3-phosphate + H+ + Pyruvate => CO2 + 1-deoxy-D-xylulose 5-phosphate in the cytosol. 1-deoxy-D-xylulose 5-phosphate synthase (EC 2.2.1.7), encoded by k141_82_131. Rhea 12605, 12606; KEGG R05636; MetaNetX MNXR97831.
- 1-deoxy-D-xylulose 5-phosphate + H+ + NADPH => 2-C-methyl-D-erythritol 4-phosphate + NADP+ in the cytosol. 1-deoxy-D-xylulose reductoisomerase (EC 1.1.1.267), encoded by k141_52_30. Rhea 13717, 13718; KEGG R05688; MetaNetX MNXR97830.
- 2-C-methyl-D-erythritol 4-phosphate + CTP + H+ => 4-(cytidine 5'-diphospho)-2-C-methyl-D-erythritol + Diphosphate in the cytosol. 2-C-methyl-D-erythritol 4-phosphate cytidylyltransferase (EC 2.7.7.60), encoded by k141_6_43 or k141_82_198. Rhea 13429, 13430; KEGG R05633; MetaNetX MNXR96807.
- 4-(cytidine 5'-diphospho)-2-C-methyl-D-erythritol + ATP => 2-phospho-4-(cytidine 5'-diphospho)-2-C-methyl-D-erythritol + ADP + H+ in the cytosol. 4-(cytidine 5'-diphospho)-2-C-methyl-D-erythritol kinase (EC 2.7.1.148), encoded by k141_54_109. Rhea 18437, 18438; KEGG R05634; MetaNetX MNXR96558.
- 2-phospho-4-(cytidine 5'-diphospho)-2-C-methyl-D-erythritol => 2-C-methyl-D-erythritol 2,4-cyclodiphosphate + CMP in the cytosol. 2-C-methyl-D-erythritol 2,4-cyclodiphosphate synthase (EC 4.6.1.12), encoded by k141_82_198. Rhea 23864, 23865; KEGG R05637; MetaNetX MNXR101424.
- 2-C-methyl-D-erythritol 2,4-cyclodiphosphate + NADH => 1-hydroxy-2-methyl-2-(E)-butenyl 4-diphosphate + H2O + NAD+ in the cytosol. 2C-methyl-D-erythritol 2,4 cyclodiphosphate dehydratase, encoded by k141_19_57. MetaNetX MNXR101448.
- 1-hydroxy-2-methyl-2-(E)-butenyl 4-diphosphate + H+ + NADH => Dimethylallyl diphosphate + H2O + NAD+ in the cytosol. 1-hydroxy-2-methyl-2-(E)-butenyl 4-diphosphate reductase (dmpp) (EC 1.17.1.2), encoded by k141_133_53 or k141_82_35. MetaNetX MNXR97524.
- Dimethylallyl diphosphate + Isopentenyl diphosphate => Geranyl diphosphate + Diphosphate in the cytosol. Dimethylallyltranstransferase (EC 2.5.1.1), encoded by k141_133_49 or k141_22_54. Rhea 22408, 22409; KEGG R01658; MetaNetX MNXR97512.
- Geranyl diphosphate + Isopentenyl diphosphate => Farnesyl diphosphate + Diphosphate in the cytosol. Geranyltranstransferase (EC 2.5.1.10), encoded by k141_133_11 or k141_133_49 or k141_22_54. Rhea 19361, 19362; KEGG R02003; MetaNetX MNXR99634.
- Farnesyl diphosphate + 5 Isopentenyl diphosphate => All-trans-Octaprenyl diphosphate + 5 Diphosphate in the cytosol. Octaprenyl pyrophosphate synthase (EC 2.5.1.90), encoded by k141_22_54. Rhea 27798, 27799; KEGG R09248; MetaNetX MNXR102153.
- 1,4-Dihydroxy-2-naphthoate + H+ + All-trans-Octaprenyl diphosphate => 2-Demethylmenaquinol 8 + CO2 + Diphosphate in the cytosol. 1,4-dihydroxy-2-naphthoate octaprenyltransferase (EC 2.5.1.74), encoded by k141_125_32. Rhea 30099, 30100; MetaNetX MNXR97408.
- 2-Demethylmenaquinol 8 + S-Adenosyl-L-methionine => S-Adenosyl-L-homocysteine + H+ + Menaquinol 8 in the cytosol. S-adenosylmethione:2-demthylmenaquinole methyltransferase (menaquinone 8) (EC 2.1.1.163), encoded by k141_28_54. Rhea 30063, 30064; MetaNetX MNXR95819.
- Farnesyl diphosphate + 8 Isopentenyl diphosphate + H+ => 8 Diphosphate + Undecaprenyl diphosphate in the cytosol. Undecaprenyl diphosphate synthase (EC 2.5.1.31), encoded by k141_133_11 or (k141_133_11 and k141_22_54). MetaNetX MNXR105043.
- 1-hydroxy-2-methyl-2-(E)-butenyl 4-diphosphate + H+ + NADH => H2O + Isopentenyl diphosphate + NAD+ in the cytosol. 1-hydroxy-2-methyl-2-(E)-butenyl 4-diphosphate reductase (ipdp) (EC 1.17.1.2), encoded by k141_133_53 or k141_82_35. MetaNetX MNXR100874.
- 1-deoxy-D-xylulose 5-phosphate + NAD+ + O-Phospho-4-hydroxy-L-threonine => CO2 + 2 H2O + H+ + NADH + Pyridoxine 5'-phosphate + Phosphate in the cytosol. Pyridoxine 5'-phosphate synthase, encoded by k141_125_24 or (k141_125_24 and k141_52_6). MetaNetX MNXR102439.
- NAD+ + Pyridoxine 5'-phosphate => H+ + NADH + Pyridoxal 5'-phosphate in the cytosol. Pyridoxine 5'-phosphate oxidase (anaerboic, no gene assigned. MetaNetX MNXR102437.
- D-Alanine + Pyridoxal 5'-phosphate => Pyridoxamine 5'-phosphate + Pyruvate in the cytosol. D-alanine transaminase, encoded by k141_145_26. Rhea 28562, 28563; KEGG R01147; MetaNetX MNXR95697.
- H2O + Pyridoxamine 5'-phosphate => Phosphate + Pyridoxamine in the cytosol. Hypothetical enyme (EC 3.1.3.74), no gene assigned. Rhea 25135, 25136; KEGG R02494; MetaNetX MNXR100763.
- ATP + Pyridoxamine => ADP + H+ + Pyridoxamine 5'-phosphate in the cytosol. Pyridoxamine kinase (EC 2.7.1.35), encoded by k141_158_19. Rhea 25104, 25105; KEGG R02493; MetaNetX MNXR103357.
- L-Alanine + Pyridoxal 5'-phosphate => Pyridoxamine 5'-phosphate + Pyruvate in the cytosol. Alanine transaminase, encoded by k141_145_26. Rhea 30023, 30024; MetaNetX MNXR95699.
- H2O + Pyridoxal 5'-phosphate => Phosphate + Pyridoxal in the cytosol. Pyridoxal 5-phosphate phosphatase (EC 3.1.3.74), encoded by k141_173_95. Rhea 20533, 20534; KEGG R00173; MetaNetX MNXR103368.
- Glyceraldehyde 3-phosphate + L-Glutamine + D-Ribulose 5-phosphate <=> L-Glutamate + 3 H2O + H+ + Phosphate + Pyridoxal 5'-phosphate in the cytosol. Pyridoxal 5-phosphate synthase (EC 4.3.3.6), no gene assigned. KEGG R07456; MetaNetX MNXR103369.
- ATP + L-Glutamate + TRNA (Glu) => AMP + L-Glutamyl-tRNA(Glu) + Diphosphate in the cytosol. Glutamyl-tRNA synthetase (EC 6.1.1.17, 6.1.1.24), encoded by k141_72_55 or k141_81_36. KEGG R05578; MetaNetX MNXR100295.
- L-Glutamyl-tRNA(Glu) + H+ + NADPH => L-Glutamate 1-semialdehyde + NADP+ + TRNA (Glu) in the cytosol. Glutamyl-tRNA reductase (EC 1.2.1.70), no gene assigned. KEGG R04109; MetaNetX MNXR100294.
- L-Glutamate 1-semialdehyde <=> 5-Amino-4-oxopentanoate in the cytosol. Glutamate-1-semialdehyde aminotransferase (EC 5.4.3.8), no gene assigned. Rhea 14265, 14266; KEGG R02272; MetaNetX MNXR99850.
- 2 5-Amino-4-oxopentanoate => 2 H2O + H+ + Porphobilinogen in the cytosol. Porphobilinogen synthase (EC 4.2.1.24), no gene assigned. Rhea 24064, 24065; KEGG R00036; MetaNetX MNXR103095.
- H2O + 4 Porphobilinogen => Hydroxymethylbilane + 4 Ammonium in the cytosol. Hydroxymethylbilane synthase (EC 2.5.1.61, 4.3.1.8), no gene assigned. Rhea 13185, 13186; KEGG R00084; MetaNetX MNXR100658.
- Hydroxymethylbilane => H2O + Uroporphyrinogen III in the cytosol. Uroporphyrinogen-III synthase (EC 4.2.1.75), no gene assigned. Rhea 18965, 18966; KEGG R03165; MetaNetX MNXR105139.
- 2 S-Adenosyl-L-methionine + Uroporphyrinogen III => 2 S-Adenosyl-L-homocysteine + Dihydrosirohydrochlorin + H+ in the cytosol. Uroporphyrinogen methyltransferase (EC 2.1.1.107), encoded by k141_48_130 or k141_48_136. Rhea 32459, 32460; KEGG R03194; MetaNetX MNXR105137.
- Dihydrosirohydrochlorin + NAD+ => H+ + NADH + Sirohydrochlorin in the cytosol. Sirohydrochlorin dehydrogenase (NAD) (EC 1.3.1.76), encoded by k141_48_130 or k141_48_136. Rhea 15613, 15614; KEGG R03947; MetaNetX MNXR104373.
- Fe2+ + Sirohydrochlorin => 3 H+ + Siroheme in the cytosol. Sirohydrochlorin ferrochelatase (EC 4.99.1.4), encoded by k141_48_130 or k141_48_136. Rhea 24360, 24361; KEGG R02864; MetaNetX MNXR104375.
- 4 H+ + Uroporphyrinogen III => 4 CO2 + Coproporphyrinogen III in the cytosol. Uroporphyrinogen decarboxylase (uroporphyrinogen III) (EC 4.1.1.37), no gene assigned. Rhea 19865, 19866; KEGG R03197; MetaNetX MNXR105140.
- Coproporphyrinogen III + 2 H+ + O2 => 2 CO2 + 2 H2O + Protoporphyrinogen IX in the cytosol. Coproporphyrinogen oxidase (O2 required) (EC 1.3.3.3), encoded by k141_133_77. Rhea 18257, 18258; KEGG R03220; MetaNetX MNXR96880.
- 1.5 O2 + Protoporphyrinogen IX => 3 H2O + Protoporphyrin in the cytosol. Protoporphyrinogen oxidase (aerobic) (EC 1.3.3.4), encoded by k141_133_7. MetaNetX MNXR103128.
- Fe2+ + Protoporphyrin => 2 H+ + Protoheme in the cytosol. Ferrochelatase (EC 4.99.1.1), no gene assigned. Rhea 22584, 22585; KEGG R00310; MetaNetX MNXR99471.
- 2 S-Adenosyl-L-methionine + Coproporphyrinogen III => 2 CO2 + 2 5'-Deoxyadenosine + 2 L-Methionine + Protoporphyrinogen IX in the cytosol. Oxygen Independent coproporphyrinogen-III oxidase (EC 1.3.98.3, 1.3.99.22), encoded by k141_133_77 or k141_52_254. Rhea 15425, 15426; KEGG R06895; MetaNetX MNXR96881.
- 5'-Deoxyadenosine + H2O => 5'-deoxyribose + Adenine in the cytosol. 5'-deoxyadenosine nuclosidase, no gene assigned. Rhea 29859, 29860; MetaNetX MNXR95069.
- L-Glutamate + 2-Oxo-3-hydroxy-4-phosphobutanoate <=> 2-Oxoglutarate + O-Phospho-4-hydroxy-L-threonine in the cytosol. O-Phospho-4-hydroxy-L-threonine:2-oxoglutarate aminotransferase (EC 2.6.1.52), encoded by k141_61_76 or k141_99_33. Rhea 16573, 16574; KEGG R05085; MetaNetX MNXR102169.
- 2-Oxoglutarate + H+ + Thiamine diphosphate => CO2 + Succinate semialdehyde-thiamin diphosphate anion in the cytosol. 2-oxoglutarate decarboxylase (EC 4.1.1.71), encoded by k141_54_49. MetaNetX MNXR102244.
- Isochorismate + Succinate semialdehyde-thiamin diphosphate anion => 2-Succinyl-6-hydroxy-2,4-cyclohexadiene-1-carboxylate + Pyruvate + Thiamine diphosphate in the cytosol. 2-succinyl-6-hydroxy-2,4-cyclohexadiene 1-carboxylate synthase, encoded by k141_54_49. MetaNetX MNXR134497.
- 2-Succinyl-6-hydroxy-2,4-cyclohexadiene-1-carboxylate => H2O + O-Succinylbenzoate in the cytosol. O-succinylbenzoate-CoA synthase (EC 4.2.1.113), no gene assigned. Rhea 10196, 10197; KEGG R04031; MetaNetX MNXR108605.
- ATP + CoA + O-Succinylbenzoate => AMP + Diphosphate + O-Succinylbenzoyl-CoA in the cytosol. O-succinylbenzoate-CoA ligase (EC 6.2.1.26), encoded by k141_16_32. Rhea 17009, 17010; KEGG R04030; MetaNetX MNXR104612.
- H+ + O-Succinylbenzoyl-CoA => 1,4-dihydroxy-2-napthoyl-CoA + H2O in the cytosol. 1,4-dihydroxy-2-napthoyl-CoA synthase, encoded by k141_54_50. MetaNetX MNXR97412.
- 1,4-dihydroxy-2-napthoyl-CoA + H2O => CoA + 1,4-Dihydroxy-2-naphthoate + H+ in the cytosol. 1,4-dihydroxy-2-napthoyl-CoA thioesterase, encoded by k141_54_47. MetaNetX MNXR97413.
- O-Succinylbenzoyl-CoA => CoA + 1,4-Dihydroxy-2-naphthoate in the cytosol. Naphthoate synthase (EC 4.1.3.36), encoded by k141_54_50. Rhea 15525, 15526; KEGG R04150; MetaNetX MNXR102012.
- H2O + Thiamine diphosphate => H+ + Phosphate + Thiamin monophosphate in the cytosol. Thiamin pyrophosphatase (EC 3.6.1.-, 3.6.1.15), encoded by k141_22_110. Rhea 27998, 27999; KEGG R00615; MetaNetX MNXR104756.
- ATP + Thiamin monophosphate => ADP + Thiamine diphosphate in the cytosol. Thiamine-phosphate kinase (EC 2.7.4.16), encoded by k141_130_3. Rhea 15913, 15914; KEGG R00617; MetaNetX MNXR104907.
- 2-Oxoglutarate + H+ + Isochorismate => 2-succinyl-5-enolpyruvyl-6-hydroxy-3-cyclohexene-1-carboxylate + CO2 in the cytosol. 2-succinyl-5-enolpyruvyl-6-hydroxy-3-cyclohexene-1-carboxylate synthase (EC 2.2.1.9), encoded by k141_54_49. Rhea 25593, 25594; KEGG R08165; MetaNetX MNXR104329.
- 2-succinyl-5-enolpyruvyl-6-hydroxy-3-cyclohexene-1-carboxylate => 2-Succinyl-6-hydroxy-2,4-cyclohexadiene-1-carboxylate + Pyruvate in the cytosol. 2-succinyl-6-hydroxy-2,4-cyclohexadiene 1-carboxylate synthase (EC 4.2.99.20), encoded by k141_54_49. Rhea 25597, 25598; KEGG R08166; MetaNetX MNXR111742.
- H2O + O-Phospho-4-hydroxy-L-threonine => 4-Hydroxy-L-threonine + Phosphate in the cytosol. 4-Hydroxy-L-threonine synthase (EC 4.2.3.1), encoded by k141_50_38. Rhea 30659, 30660; KEGG R05086; MetaNetX MNXR95024.
- 4-Hydroxy-L-threonine + ATP => ADP + H+ + O-Phospho-4-hydroxy-L-threonine in the cytosol. 4-Hydroxy-L-threonine kinase (EC 2.7.1), no gene assigned. Rhea 28787, 28788; MetaNetX MNXR95023.
- H2O + Pyridoxine 5'-phosphate => Phosphate + Pyridoxine in the cytosol. Pyridoxine 5-phosphate phosphatase (EC 3.1.3.74), encoded by k141_173_95. Rhea 25112, 25113; KEGG R01911; MetaNetX MNXR102440.
- ATP + Pyridoxine => ADP + H+ + Pyridoxine 5'-phosphate in the cytosol. Pyridoxine kinase (EC 2.7.1.35), encoded by k141_158_19. Rhea 25108, 25109; KEGG R01909; MetaNetX MNXR103362.
- ATP + L-Cysteine + 1-deoxy-D-xylulose 5-phosphate + L-Tyrosine => 4-Hydroxy-benzyl alcohol + 4-Methyl-5-(2-phosphoethyl)-thiazole + L-Alanine + AMP + CO2 + H2O + H+ + Diphosphate in the cytosol. Thiazole phosphate synthesis, encoded by k141_109_47 or k141_125_28 or k141_61_63 or (k141_109_47 and k141_61_63). MetaNetX MNXR104858.
- 2-Methyl-4-amino-5-hydroxymethylpyrimidine diphosphate + 4-Methyl-5-(2-phosphoethyl)-thiazole + H+ => Diphosphate + Thiamin monophosphate in the cytosol. Thiamine-phosphate diphosphorylase (EC 2.5.1.3), encoded by k141_18_105. Rhea 22328, 22329; KEGG R03223; MetaNetX MNXR104908.
- L-Alanine + H+ + Pimeloyl-CoA <=> 8-Amino-7-oxononanoate + CO2 + CoA in the cytosol. 8-amino-7-oxononanoate synthase (EC 2.3.1.47), encoded by k141_52_59 or k141_52_99. Rhea 20712, 20713; KEGG R03210; MetaNetX MNXR95854.
- 8-Amino-7-oxononanoate + S-Adenosyl-L-methionine <=> S-Adenosyl-4-methylthio-2-oxobutanoate + 7,8-Diaminononanoate in the cytosol. Adenosylmethionine-8-amino-7-oxononanoate transaminase (EC 2.6.1.62), encoded by k141_52_98. Rhea 16861, 16862; KEGG R03231; MetaNetX MNXR95806.
- ATP + CO2 + 7,8-Diaminononanoate => ADP + Dethiobiotin + 3 H+ + Phosphate in the cytosol. Dethiobiotin synthase (EC 6.3.3.3), encoded by k141_52_102. Rhea 15805, 15806; KEGG R03182; MetaNetX MNXR97180.
- L-Cysteine + Dethiobiotin <=> L-Alanine + Biotin + 2 H+ in the cytosol. Biotin synthase (ala-L producing), encoded by k141_52_97. MetaNetX MNXR96341.
- Dethiobiotin + 2 Sulfur <=> Biotin + Hydrogen sulfide in the cytosol. Biotin synthase (EC 2.8.1.6), encoded by k141_52_97. MetaNetX MNXR138148.
- S-Adenosyl-L-methionine + Dethiobiotin + Sulfur => Biotin + 5'-Deoxyadenosine + H+ + L-Methionine in the cytosol. Biotin synthase (EC 2.8.1.6), encoded by k141_52_97. MetaNetX MNXR138149.
- 2 S-Adenosyl-L-methionine + Dethiobiotin + Sulfur => Biotin + 2 5'-Deoxyadenosine + 2 L-Methionine in the cytosol. DTBTST, encoded by k141_52_97.
- Adenosyl cobinamide + ATP => Adenosyl cobinamide phosphate + ADP + H+ in the cytosol. Adenosyl cobinamide kinase (EC 2.7.1.156), encoded by k141_81_4. KEGG R05221; MetaNetX MNXR95465.
- 2-Demethylmenaquinone 8 + S-Adenosyl-L-methionine => S-Adenosyl-L-homocysteine + H+ + Menaquinone 8 in the cytosol. S-adenosylmethione:2-demethylmenaquinone methyltransferase, encoded by k141_28_54. MetaNetX MNXR95823.
- L-Aspartate + Menaquinone 8 => H+ + Iminoaspartate + Menaquinol 8 in the cytosol. L-aspartate oxidase, encoded by k141_22_151. Rhea 29191, 29192; MetaNetX MNXR96092.
- Dihydroxyacetone phosphate + Iminoaspartate => 2 H2O + Phosphate + Quinolinate in the cytosol. Quinolinate synthase (EC 2.5.1.72), encoded by k141_22_112. Rhea 25888, 25889; KEGG R04292; MetaNetX MNXR103400.
- 2 H+ + 5-Phospho-alpha-D-ribose 1-diphosphate + Quinolinate => CO2 + Nicotinate D-ribonucleotide + Diphosphate in the cytosol. Nicotinate-nucleotide diphosphorylase (carboxylating) (EC 2.4.2.19), encoded by k141_105_76. Rhea 12733, 12734; KEGG R03348; MetaNetX MNXR101980.
- 5-amino-1-(5-phospho-D-ribosyl)imidazole + H2O + NAD+ => 4-Amino-2-methyl-5-phosphomethylpyrimidine + 2 Formate + 3 H+ + NADH in the cytosol. 4-amino-2-methyl-5-phosphomethylpyrimidine synthetase, encoded by k141_18_102. MetaNetX MNXR142626.
- 4-Amino-2-methyl-5-phosphomethylpyrimidine + ATP => 2-Methyl-4-amino-5-hydroxymethylpyrimidine diphosphate + ADP in the cytosol. Phosphomethylpyrimidine kinase (EC 2.7.4.7), encoded by k141_158_19 or k141_18_105. MetaNetX MNXR143305.
- L-Aspartate + H+ => Beta-Alanine + CO2 in the cytosol. Aspartate 1-decarboxylase (EC 4.1.1.11, 4.1.1.15), encoded by k141_22_97 or k141_89_54. Rhea 19497, 19498; KEGG R00489; MetaNetX MNXR96077.
- Beta-Alanine + ATP + (R)-Pantoate => AMP + H+ + (R)-Pantothenate + Diphosphate in the cytosol. Pantothenate synthase (EC 6.3.2.1), encoded by k141_89_53. Rhea 10912, 10913; KEGG R02473; MetaNetX MNXR102345.
- ATP + (R)-Pantothenate => D-4'-Phosphopantothenate + ADP + H+ in the cytosol. Pantothenate kinase (EC 2.7.1.33), encoded by k141_52_14 or k141_57_31. Rhea 16373, 16374; KEGG R03018; MetaNetX MNXR103050.
- D-4'-Phosphopantothenate + CTP + L-Cysteine => N-((R)-4-Phosphopantothenoyl)-L-cysteine + CMP + H+ + Diphosphate in the cytosol. Phosphopantothenate-cysteine ligase (EC 6.3.2.5), encoded by k141_54_122. Rhea 19397, 19398; KEGG R04231; MetaNetX MNXR103119.
- N-((R)-4-Phosphopantothenoyl)-L-cysteine + H+ => CO2 + Pantetheine 4'-phosphate in the cytosol. Phosphopantothenoylcysteine decarboxylase (EC 4.1.1.36), encoded by k141_54_122. Rhea 16793, 16794; KEGG R03269; MetaNetX MNXR103098.
- ATP + H+ + Pantetheine 4'-phosphate => Dephospho-CoA + Diphosphate in the cytosol. Pantetheine-phosphate adenylyltransferase (EC 2.7.7.3), encoded by k141_8_25. Rhea 19801, 19802; KEGG R03035; MetaNetX MNXR95892.
- ATP + Dephospho-CoA => ADP + CoA + H+ in the cytosol. Dephospho-CoA kinase (EC 2.7.1.24), encoded by k141_52_54. Rhea 18245, 18246; KEGG R00130; MetaNetX MNXR97762.
- L-Aspartate + Ubiquinone-8 => H+ + Iminoaspartate + Ubiquinol-8 in the cytosol. L-aspartate oxidase, encoded by k141_22_151. Rhea 28683, 28684; MetaNetX MNXR96091.
- L-Aspartate + Fumarate => H+ + Iminoaspartate + Succinate in the cytosol. L-aspartate oxidase (EC 1.5.99), encoded by k141_22_151. Rhea 30043, 30044; MetaNetX MNXR96093.
- L-Aspartate + O2 => Hydrogen peroxide + H+ + Iminoaspartate in the cytosol. L-aspartate oxidase (EC 1.4.3.16), encoded by k141_22_151. Rhea 25876, 25877; KEGG R00481; MetaNetX MNXR96094.
- ATP + CoA + Pimelate => AMP + Pimeloyl-CoA + Diphosphate in the cytosol. 6-carboxyhexanoate-CoA ligase (EC 6.2.1.14), no gene assigned. Rhea 14781, 14782; KEGG R03209; MetaNetX MNXR96667.
- D-Ribulose 5-phosphate => 3,4-dihydroxy-2-butanone 4-phosphate + Formate in the cytosol. 3,4-Dihydroxy-2-butanone-4-phosphate synthase (EC 4.1.99.12), encoded by k141_53_85 or k141_82_308. KEGG R07281; MetaNetX MNXR97178.
- 4-(1-D-Ribitylamino)-5-aminouracil + 3,4-dihydroxy-2-butanone 4-phosphate => 6,7-Dimethyl-8-(1-D-ribityl)lumazine + 2 H2O + Phosphate in the cytosol. Riboflavin synthase (EC 2.5.1.78, 2.5.1.9), encoded by k141_30_23 or k141_89_40 or (k141_30_23 and k141_89_40). KEGG R04457; MetaNetX MNXR97501.
- 2 6,7-Dimethyl-8-(1-D-ribityl)lumazine => 4-(1-D-Ribitylamino)-5-aminouracil + Riboflavin C17H20N4O6 in the cytosol. Riboflavin synthase (EC 2.5.1.9), encoded by k141_30_23 or k141_89_40 or (k141_30_23 and k141_89_40). Rhea 20772, 20773; KEGG R00066; MetaNetX MNXR103430.
- ATP + Riboflavin C17H20N4O6 => ADP + FMN C17H19N4O9P + H+ in the cytosol. Riboflavin kinase (EC 2.7.1.26), encoded by k141_82_369. Rhea 14357, 14358; KEGG R00549; MetaNetX MNXR103429.
- ATP + FMN C17H19N4O9P + H+ => FAD + Diphosphate in the cytosol. FMN adenylyltransferase (EC 2.7.7.2), encoded by k141_82_369. Rhea 17237, 17238; KEGG R00161; MetaNetX MNXR95501.
- FMN C17H19N4O9P + H+ + NADPH => Reduced FMN + NADP+ in the cytosol. FMN reductase (EC 1.5.1.-, 1.5.1.38, 1.5.1.39), encoded by k141_61_195 or k141_92_3. Rhea 21624, 21625; KEGG R05706; MetaNetX MNXR99597.
- 2,3-dihydroxybenzoylserine + H2O => 2,3-Dihydroxybenzoate + L-Serine in the cytosol. 2,3-dihydroxybenzoylserine hydrolase, no gene assigned. MetaNetX MNXR97370.
- 2,3-Dihydro-2,3-dihydroxybenzoate + NAD+ <=> 2,3-Dihydroxybenzoate + H+ + NADH in the cytosol. 2,3-dihydro-2,3-dihydroxybenzoate dehydrogenase (EC 1.3.1.28), encoded by k141_168_8 or k141_61_194. Rhea 23824, 23825; KEGG R01505; MetaNetX MNXR97368.
- ATP + 1-deoxy-D-xylulose => ADP + 1-deoxy-D-xylulose 5-phosphate + H+ in the cytosol. 1-Deoxy-D-xylulose kinase (EC 2.7.1), encoded by k141_51_42 or k141_52_163. Rhea 27990, 27991; MetaNetX MNXR97832.
- D-Erythrose 4-phosphate + H2O + NAD+ <=> 4-Phospho-D-erythronate + 2 H+ + NADH in the cytosol. Erythrose 4-phosphate dehydrogenase (EC 1.2.1.72), encoded by k141_50_55. Rhea 12056, 12057; KEGG R01825; MetaNetX MNXR97842.
- 4-Phospho-D-erythronate + NAD+ <=> H+ + NADH + 2-Oxo-3-hydroxy-4-phosphobutanoate in the cytosol. Erythronate 4-phosphate (4per) dehydrogenase (EC 1.1.1.290), encoded by k141_22_37 or k141_61_111. Rhea 18829, 18830; KEGG R04210; MetaNetX MNXR102495.
- ATP + GDP => AMP + H+ + Guanosine 3',5'-bis(diphosphate) in the cytosol. GDP diphosphokinase (EC 2.7.6.5), encoded by k141_82_83. Rhea 28098, 28099; MetaNetX MNXR100088.
- H2O + Guanosine 3',5'-bis(diphosphate) => GDP + Diphosphate in the cytosol. Guanosine-3',5'-bis(diphosphate) 3'-diphosphatase (EC 3.1.7.2), encoded by k141_137_6 or k141_82_83. Rhea 14253, 14254; KEGG R00336; MetaNetX MNXR103109.
- Oxidized glutathione + H+ + NADPH <=> 2 Reduced glutathione + NADP+ in the cytosol. Glutathione oxidoreductase (EC 1.8.1.7), encoded by k141_103_27 or k141_145_27. Rhea 11740, 11741; KEGG R00115; MetaNetX MNXR100098.
- Reduced glutathione + H2O => Cys Gly + L-Glutamate in the periplasm. Glutathione hydralase (periplasmic) (EC 3.4.19.13), no gene assigned. Rhea 28807, 28808; KEGG R00494; MetaNetX MNXR100136.
- GTP + H2O => 2-Amino-4-hydroxy-6-(erythro-1,2,3-trihydroxypropyl)dihydropteridine triphosphate + Formate + H+ in the cytosol. GTP cyclohydrolase I (EC 3.5.4.16), encoded by k141_6_57. Rhea 17473, 17474; KEGG R00424; MetaNetX MNXR100453.
- 2-Amino-4-hydroxy-6-(erythro-1,2,3-trihydroxypropyl)dihydropteridine triphosphate + H2O => Dihydroneopterin monophosphate + H+ + Diphosphate in the cytosol. Dihydroneopterin triphosphate pyrophosphatase (EC 3.6.1.67), encoded by k141_105_60 or k141_118_20 or k141_141_43 or k141_83_25. Rhea 25302, 25303; KEGG R04638; MetaNetX MNXR97680.
- Dihydroneopterin monophosphate + H2O => Dihydroneopterin + Phosphate in the cytosol. Dihydroneopterin monophosphate dephosphorylase (EC 3.6.1.-), encoded by k141_105_60 or k141_141_43 or k141_149_3 or k141_83_25 or k141_8_15. Rhea 25306, 25307; KEGG R04621; MetaNetX MNXR126238.
- Dihydroneopterin <=> 6-hydroxymethyl dihydropterin + Glycolaldehyde in the cytosol. Dihydroneopterin aldolase reversible (EC 4.1.2.25), encoded by k141_89_19. Rhea 10540, 10541; KEGG R03504; MetaNetX MNXR125603.
- 6-hydroxymethyl dihydropterin + ATP => 6-hydroxymethyl-dihydropterin pyrophosphate + AMP + H+ in the cytosol. 6-hydroxymethyl-dihydropterin pyrophosphokinase (EC 2.7.6.3), encoded by k141_93_62. Rhea 11412, 11413; KEGG R03503; MetaNetX MNXR100694.
- GTP + 3 H2O => 2,5-Diamino-6-(ribosylamino)-4-(3H)-pyrimidinone 5'-phosphate + Formate + 2 H+ + Diphosphate in the cytosol. GTP cyclohydrolase II (25drapp) (EC 3.5.4.25), encoded by k141_53_85. Rhea 23704, 23705; KEGG R00425; MetaNetX MNXR100455.
- 2,5-Diamino-6-(ribosylamino)-4-(3H)-pyrimidinone 5'-phosphate + H2O + H+ => 5-Amino-6-(5'-phosphoribosylamino)uracil + Ammonium in the cytosol. Diaminohydroxyphosphoribosylaminopryrimidine deaminase (25drapp) (EC 3.5.4.26), encoded by k141_133_8. Rhea 21868, 21869; KEGG R03459; MetaNetX MNXR97435.
- 5-Amino-6-(5'-phosphoribosylamino)uracil + H+ + NADPH => 5-Amino-6-(5'-phosphoribitylamino)uracil + NADP+ in the cytosol. 5-amino-6-(5-phosphoribosylamino)uracil reductase (EC 1.1.1.193), encoded by k141_133_8. Rhea 17845, 17846; KEGG R03458; MetaNetX MNXR95898.
- 5-Amino-6-(5'-phosphoribitylamino)uracil + H2O => 4-(1-D-Ribitylamino)-5-aminouracil + Phosphate in the cytosol. Pyrimidine phosphatase (EC 3.1.3.-, 3.1.3.104), encoded by k141_30_23 and k141_89_40. Rhea 25197, 25198; KEGG R07280; MetaNetX MNXR96145.
- ATP + GTP => AMP + Guanosine 3'-diphosphate 5'-triphosphate + H+ in the cytosol. GTP diphosphokinase (EC 2.7.6.5), encoded by k141_169_29 or k141_82_83. Rhea 22088, 22089; KEGG R00429; MetaNetX MNXR100457.
- Guanosine 3'-diphosphate 5'-triphosphate + H2O => GTP + Diphosphate in the cytosol. Guanosine 3'-diphosphate 5'-triphosphate 3'-diphosphatase (EC 3.1.7.2), encoded by k141_137_6 or k141_82_83. Rhea 33055, 33056; MetaNetX MNXR100094.
- 4-Amino-5-hydroxymethyl-2-methylpyrimidine + ATP => 4-Amino-2-methyl-5-phosphomethylpyrimidine + ADP + H+ in the cytosol. Hydroxymethylpyrimidine kinase (ATP) (EC 2.7.1.49), encoded by k141_18_105. MetaNetX MNXR143164.
- Chorismate <=> Isochorismate in the cytosol. Isochorismate synthase (EC 5.4.4.2), encoded by k141_54_49 or k141_83_28. Rhea 18985, 18986; KEGG R01717; MetaNetX MNXR100784.
- H2O + Isochorismate => 2,3-Dihydro-2,3-dihydroxybenzoate + Pyruvate in the cytosol. Isochorismatase (EC 3.3.2.1), no gene assigned. Rhea 11112, 11113; KEGG R03037; MetaNetX MNXR100785.
- ATP + Lipoate + H+ => Lipoyl-AMP + Diphosphate in the cytosol. Lipoate-ATP adenylate transferase (EC 2.7.7.63, 6.3.1.20), encoded by k141_54_131. Rhea 12913, 12914; KEGG R07770; MetaNetX MNXR101081.
- Lipoyl-AMP => AMP + Lipoate (protein bound) in the cytosol. Lipoyl-adenylate protein ligase, encoded by k141_54_131. MetaNetX MNXR101080.
- 3-Methyl-2-oxobutanoate + H2O + 5,10-Methylenetetrahydrofolate => 2-Dehydropantoate + 5,6,7,8-Tetrahydrofolate in the cytosol. 3-methyl-2-oxobutanoate hydroxymethyltransferase (EC 2.1.2.11), encoded by k141_48_12. Rhea 11824, 11825; KEGG R01226; MetaNetX MNXR101702.
- 2-Dehydropantoate + H+ + NADPH => NADP+ + (R)-Pantoate in the cytosol. 2-dehydropantoate 2-reductase (EC 1.1.1.169), encoded by k141_158_18 or k141_169_13 or k141_89_71. Rhea 16233, 16234; KEGG R02472; MetaNetX MNXR97779.
- H2O + NAD+ => AMP + 2 H+ + NMN in the cytosol. NAD diphosphatase (EC 3.6.1.22, 3.6.1.9), encoded by k141_141_29 or k141_53_51 or k141_81_12. Rhea 11800, 11801; KEGG R00103; MetaNetX MNXR101861.
- ATP + H+ + NMN => NAD+ + Diphosphate in the cytosol. Nicotinamide-nucleotide adenylyltransferase (EC 2.7.7.1, 2.7.7.18), encoded by k141_157_17. Rhea 21360, 21361; KEGG R00137; MetaNetX MNXR95841.
- H2O + NMN => Ammonium + Nicotinate D-ribonucleotide in the cytosol. Nicotinamide-nucleotide amidase (EC 3.5.1.42), encoded by k141_51_60. Rhea 12400, 12401; KEGG R02322; MetaNetX MNXR101969.
- ATP + NAD+ => ADP + H+ + NADP+ in the cytosol. NAD kinase (EC 2.7.1.23), encoded by k141_125_22. Rhea 18629, 18630; KEGG R00104; MetaNetX MNXR101882.
- ATP + Deamino-NAD+ + Ammonium => AMP + H+ + NAD+ + Diphosphate in the cytosol. NAD synthase (nh3) (EC 6.3.1.5, 6.3.5.1), encoded by k141_83_20. Rhea 21188, 21189; KEGG R00189; MetaNetX MNXR101897.
- H+ + L-Threonine O-3-phosphate => D-1-Aminopropan-2-ol O-phosphate + CO2 in the cytosol. L threonine phosphate decarboxylase (EC 4.1.1.81), encoded by k141_140_77. Rhea 11492, 11493; KEGG R06530; MetaNetX MNXR104843.

Genes: k141_50_38, k141_140_98, k141_168_17, k141_83_28, k141_168_18, k141_81_4, k141_145_26, k141_52_98, k141_28_54, k141_18_102, k141_52_59, k141_52_99, k141_133_8, k141_22_97, k141_89_54, k141_22_151, k141_52_97, k141_54_109, k141_133_77, k141_52_254, k141_53_85, k141_82_308, k141_52_102, k141_168_8, k141_61_194, k141_133_59, k141_133_60, k141_54_106, k141_125_32, k141_54_50, k141_54_47, k141_89_19, k141_82_226, k141_133_49, k141_22_54, k141_133_53, k141_82_35, k141_105_60, k141_141_43, k141_149_3, k141_83_25, k141_8_15, k141_118_20, k141_52_54, k141_158_18, k141_169_13, k141_89_71, k141_52_30, k141_82_131, k141_51_42, k141_52_163, k141_50_55, k141_82_369, k141_61_195, k141_92_3, k141_82_83, k141_137_6, k141_72_55, k141_81_36, k141_133_11, k141_103_27, k141_145_27, k141_6_57, k141_169_29, k141_18_105, k141_93_62, k141_54_49, k141_54_131, k141_19_57, k141_82_198, k141_6_43, k141_48_12, k141_141_29, k141_53_51, k141_81_12, k141_125_22, k141_83_20, k141_157_17, k141_51_60, k141_105_76, k141_61_76, k141_99_33, k141_89_53, k141_125_24, k141_52_6, k141_173_95, k141_22_37, k141_61_111, k141_30_23, k141_89_40, k141_158_19, k141_52_14, k141_57_31, k141_54_122, k141_133_7, k141_8_25, k141_22_112, k141_48_130, k141_48_136, k141_16_32, k141_22_110, k141_140_77, k141_109_47, k141_125_28, k141_61_63, k141_130_3